Pathway: Atrazine degradation - Rhodococcus sp. BH4
KEGG pathway rhbh00791
Organism: Rhodococcus sp. BH4 (Prokaryotes > Bacteria > Actinomycetota > Rhodococcus)
Derived from the reference map by orthology, which does not show that the pathway is active here.
Only part of this genome's gene assignments is listed here.
Class: Metabolism > Xenobiotics biodegradation and metabolism

Reactions
* Urea => CO2. Urea + H2O <=> CO2 + 2 Ammonia (R00131, EC 3.5.1.5). Catalysed by urease subunit alpha: ureC (A0W34_01475), ureC (A0W34_23190); urease subunit beta: A0W34_01470, A0W34_23195; urease subunit gamma: A0W34_01465, A0W34_23200.
* Urea => HCO3-. Urea + 2 H2O <=> HCO3- + 2 Ammonia (R13420, EC 3.5.1.5). Catalysed by urease subunit alpha: ureC; urease subunit beta: A0W34_01470, A0W34_23195; urease subunit gamma: A0W34_01465, A0W34_23200.
* Carboxyguanidine + H2O <=> Urea-1-carboxylate + Ammonia (R13628, EC 3.5.1.140). Catalysed by carboxyguanidine deiminase: A0W34_14030.
